Pentose and glucuronate interconversions - Candidatus Palibaumannia cicadellinicola BGSS
KEGG pathway bcib00040
Organism: Candidatus Palibaumannia cicadellinicola BGSS (Prokaryotes > Bacteria > other Gammaproteobacteria > Palibaumannia)
The steps and any description are KEGG's general ones. This genome's genes are matched to them by orthology.
Only part of this genome's gene assignments is listed here.
Class: Metabolism > Carbohydrate metabolism

## Reactions
D-Ribulose 5-phosphate <=> D-Xylulose 5-phosphate (R01529, EC 5.1.3.1). Catalysed by ribulose-phosphate 3-epimerase: IM45_055.
